Urea cycle in Klebsiella pneumoniae UHKPC24
Subsystem of AGORA2 Klebsiella pneumoniae UHKPC24, a genome-scale metabolic model of Klebsiella pneumoniae UHKPC24, version 2.01. It holds 8 reactions and 20 genes.
Reactions are grouped by the subsystem they have in other AGORA2 strains.

1. N-acetylglutamate synthase, EC 2.3.1.1
   Acetyl-CoA + L-glutamate → N-acetyl-L-glutamate(2-) + CoA + H+  (cytoplasm)
   Genes: HK35_RS06095

2. Acetylornithine deacetylase, reversible, EC 3.5.1.14, 3.5.1.16
   N(2)-acetyl-L-ornithine + H2O ⇌ Acetate + Ornithine  (cytoplasm)
   Genes: HK35_RS14755 or HK35_RS24305 or WP_002883011.1 or WP_002913766.1 or WP_002904596.1 or HK35_RS22970

3. Glycine Amidinotransferase, Cytosolic, EC 2.1.4.1
   L-arginine + Glycine ⇌ guanidinoacetic acid + Ornithine  (cytoplasm)
   Genes: HK35_RS22715 or HK35_RS12585 or WP_002887897.1 or HK35_RS24285 or WP_002913732.1

4. ornithine carbamoyltransferase, EC 2.1.3.3
   Carbamoyl phosphate + Ornithine ⇌ L-citrulline + H+ + phosphate  (cytoplasm)
   Genes: HK35_RS04705

5. Ornithine Decarboxylase, EC 4.1.1.17
   H+ + Ornithine → CO2 + Putrescine  (cytoplasm)
   Genes: HK35_RS05190 or WP_004151766.1 or WP_002915990.1 or HK35_RS05960

6. Spermidine Synthase, EC 2.5.1.16
   S-Adenosylmethioninamine + Putrescine → 5-Methylthioadenosine + H+ + Spermidine  (cytoplasm)
   Genes: HK35_RS13215

7. N-acetyl-g-glutamyl-phosphate reductase, EC 1.2.1.38
   2-acetamido-5-oxopentanoate + NADP+ + phosphate ⇌ N-acetyl-L-gamma-glutamyl phosphate(3-) + H+ + NADPH  (cytoplasm)
   Genes: WP_002883013.1 or HK35_RS24310

8. L-Glutamate 5-Semialdehyde Dehydratase (Spontaneous)
   L-Glutamate 5-semialdehyde → 1-Pyrroline-5-carboxylate + H2O + H+  (cytoplasm)

Genes: HK35_RS06095, HK35_RS14755, HK35_RS24305, WP_002883011.1, WP_002913766.1, WP_002904596.1, HK35_RS22970, WP_002883013.1, HK35_RS24310, HK35_RS22715, HK35_RS12585, WP_002887897.1, HK35_RS24285, WP_002913732.1, HK35_RS04705, HK35_RS05190, WP_004151766.1, WP_002915990.1, HK35_RS05960, HK35_RS13215